Microbial metabolism in diverse environments - Massilia litorea (part 1 of 2)
KEGG pathway mlir01120
Organism: Massilia litorea (Prokaryotes > Bacteria > Betaproteobacteria > Massilia)
The steps and any description are KEGG's general ones. This genome's genes are matched to them by orthology.
Class: Pathway map

Benzoate degradation, benzoate => catechol / methylbenzoate => methylcatechol (module M00551, complete in this genome)
Step 1: Benzoate <=> (1R,6S)-1,6-Dihydroxycyclohexa-2,4-diene-1-carboxylate. Benzoate + NADH + H+ + Oxygen <=> (1R,6S)-1,6-Dihydroxycyclohexa-2,4-diene-1-carboxylate + NAD+ (R05621, EC 1.14.12.10). Catalysed by benzoate/toluate 1,2-dioxygenase subunit alpha: benA (LPB04_18860); benzoate/toluate 1,2-dioxygenase subunit beta: benB (LPB04_18855); benzoate/toluate 1,2-dioxygenase reductase component: LPB04_18850.
Step 2: (1R,6S)-1,6-Dihydroxycyclohexa-2,4-diene-1-carboxylate <=> Catechol. (1R,6S)-1,6-Dihydroxycyclohexa-2,4-diene-1-carboxylate + NAD+ <=> Catechol + NADH + CO2 + H+ (R00813, EC 1.3.1.25). Catalysed by dihydroxycyclohexadiene carboxylate dehydrogenase: LPB04_18845.
Step 3: New starting compound: Toluate <=> cis-1,2-Dihydroxy-4-methylcyclohexa-3,5-diene-1-carboxylate. Toluate + Oxygen + NADH + H+ <=> cis-1,2-Dihydroxy-4-methylcyclohexa-3,5-diene-1-carboxylate + NAD+ (R05290, EC 1.14.12.-). Catalysed by benzoate/toluate 1,2-dioxygenase subunit alpha: benA; benzoate/toluate 1,2-dioxygenase subunit beta: benB; benzoate/toluate 1,2-dioxygenase reductase component: LPB04_18850.
Step 4: cis-1,2-Dihydroxy-4-methylcyclohexa-3,5-diene-1-carboxylate <=> 4-Methylcatechol. cis-1,2-Dihydroxy-4-methylcyclohexa-3,5-diene-1-carboxylate + NAD+ <=> 4-Methylcatechol + CO2 + NADH + H+ (R05292, EC 1.3.1.67). Catalysed by dihydroxycyclohexadiene carboxylate dehydrogenase: LPB04_18845.
Step 5: New starting compound: o-Toluate <=> 1,2-Dihydroxy-6-methylcyclohexa-3,5-dienecarboxylate. o-Toluate + Oxygen + NADH + H+ <=> 1,2-Dihydroxy-6-methylcyclohexa-3,5-dienecarboxylate + NAD+ (R05428, EC 1.14.12.-). Catalysed by benzoate/toluate 1,2-dioxygenase subunit alpha: benA; benzoate/toluate 1,2-dioxygenase subunit beta: benB; benzoate/toluate 1,2-dioxygenase reductase component: LPB04_18850.
Step 6: 1,2-Dihydroxy-6-methylcyclohexa-3,5-dienecarboxylate <=> 2,3-Dihydroxytoluene. 1,2-Dihydroxy-6-methylcyclohexa-3,5-dienecarboxylate + NAD+ <=> 2,3-Dihydroxytoluene + NADH + CO2 + H+ (R05314, EC 1.3.1.68). Catalysed by dihydroxycyclohexadiene carboxylate dehydrogenase: LPB04_18845.
Step 7: New starting compound: m-Methylbenzoate <=> 1,6-Dihydroxy-5-methylcyclohexa-2,4-dienecarboxylate. m-Methylbenzoate + NADH + Oxygen + H+ <=> 1,6-Dihydroxy-5-methylcyclohexa-2,4-dienecarboxylate + NAD+ (R05665, EC 1.14.12.-). Catalysed by benzoate/toluate 1,2-dioxygenase subunit alpha: benA; benzoate/toluate 1,2-dioxygenase subunit beta: benB; benzoate/toluate 1,2-dioxygenase reductase component: LPB04_18850.
Step 8: 1,6-Dihydroxy-5-methylcyclohexa-2,4-dienecarboxylate <=> 2,3-Dihydroxytoluene. 1,6-Dihydroxy-5-methylcyclohexa-2,4-dienecarboxylate + NAD+ <=> 2,3-Dihydroxytoluene + CO2 + NADH + H+ (R05309, EC 1.3.1.-). Catalysed by dihydroxycyclohexadiene carboxylate dehydrogenase: LPB04_18845.

Methylcitrate cycle (module M00982, complete in this genome)
Step 1: Oxaloacetate + Propanoyl-CoA <=> 2-Methylcitrate. 2-Methylcitrate + CoA <=> Propanoyl-CoA + Oxaloacetate + H2O (R00931, EC 2.3.3.5). Catalysed by 2-methylcitrate synthase: prpC (LPB04_22035).
Step 2: 2-Methylcitrate <=> 2-Methyl-trans-aconitate. 2-Methylcitrate <=> 2-Methyl-trans-aconitate + H2O (R11263, EC 4.2.1.117). Catalysed by 2-methylcitrate dehydratase (2-methyl-trans-aconitate forming): acnD (LPB04_22025).
Step 3: 2-Methyl-trans-aconitate <=> (Z)-But-2-ene-1,2,3-tricarboxylate (R11264, EC 5.3.3.-). Catalysed by 2-methylaconitate isomerase: prpF (LPB04_22020).
Step 4: (Z)-But-2-ene-1,2,3-tricarboxylate <=> (2S,3R)-3-Hydroxybutane-1,2,3-tricarboxylate. (2S,3R)-3-Hydroxybutane-1,2,3-tricarboxylate <=> (Z)-But-2-ene-1,2,3-tricarboxylate + H2O (R04425, EC 4.2.1.99). Catalysed by aconitate hydratase 2 / 2-methylisocitrate dehydratase: acnB (LPB04_17580); aconitate hydratase A / 2-methylisocitrate dehydratase: acnA (LPB04_12510).
Step 5: (2S,3R)-3-Hydroxybutane-1,2,3-tricarboxylate <=> Succinate. (2S,3R)-3-Hydroxybutane-1,2,3-tricarboxylate <=> Pyruvate + Succinate (R00409, EC 4.1.3.30). Catalysed by isocitrate/methylisocitrate lyase: aceA (LPB04_14000), LPB04_18910; methylisocitrate lyase: prpB (LPB04_22040).
Step 6: Succinate <=> Fumarate. Quinone + Succinate <=> Hydroquinone + Fumarate (R02164, EC 1.3.5.1). Catalysed by succinate dehydrogenase flavoprotein subunit: LPB04_12545; succinate dehydrogenase iron-sulfur subunit: LPB04_12550; succinate dehydrogenase cytochrome b subunit: sdhC (LPB04_12535); succinate dehydrogenase membrane anchor subunit: sdhD (LPB04_12540).
Step 7: Fumarate <=> (S)-Malate. (S)-Malate <=> Fumarate + H2O (R01082, EC 4.2.1.2). Catalysed by fumarate hydratase, class I: LPB04_23215; fumarate hydratase, class II: fumC (LPB04_22645).
Step 8: (S)-Malate <=> Oxaloacetate. (S)-Malate + NAD+ <=> Oxaloacetate + NADH + H+ (R00342, EC 1.1.1.37). Catalysed by malate dehydrogenase: LPB04_12525.

Pentose phosphate pathway, non-oxidative phase, fructose-6P => ribose-5P (module M00007, complete in this genome)
Step 1: D-Fructose 6-phosphate + D-Glyceraldehyde 3-phosphate <=> D-Erythrose 4-phosphate + D-Xylulose 5-phosphate (R01067, EC 2.2.1.1). Catalysed by transketolase: tkt (LPB04_00400), LPB04_15890, LPB04_15895.
Step 2: D-Erythrose 4-phosphate + D-Fructose 6-phosphate <=> Sedoheptulose 7-phosphate + D-Glyceraldehyde 3-phosphate. Sedoheptulose 7-phosphate + D-Glyceraldehyde 3-phosphate <=> D-Erythrose 4-phosphate + D-Fructose 6-phosphate (R08575, EC 2.2.1.2). Catalysed by transaldolase: tal (LPB04_11370).
Step 3: Sedoheptulose 7-phosphate + D-Glyceraldehyde 3-phosphate <=> D-Ribose 5-phosphate + D-Xylulose 5-phosphate (R01641, EC 2.2.1.1). Catalysed by transketolase: tkt, LPB04_15890, LPB04_15895.
Step 4: D-Xylulose 5-phosphate <=> D-Ribulose 5-phosphate. D-Ribulose 5-phosphate <=> D-Xylulose 5-phosphate (R01529, EC 5.1.3.1). Catalysed by ribulose-phosphate 3-epimerase: rpe (LPB04_02605).
Step 5: D-Ribulose 5-phosphate <=> D-Ribose 5-phosphate. D-Ribose 5-phosphate <=> D-Ribulose 5-phosphate (R01056, EC 5.3.1.6). Catalysed by ribose 5-phosphate isomerase A: rpiA (LPB04_11485).

Catechol ortho-cleavage, catechol => 3-oxoadipate (module M00568, complete in this genome)
Step 1: Catechol <=> cis,cis-Muconate. Catechol + Oxygen <=> cis,cis-Muconate (R00817, EC 1.13.11.1). Catalysed by catechol 1,2-dioxygenase: catA (LPB04_16080), catA (LPB04_18865).
Step 2: cis,cis-Muconate <=> (S)-5-Oxo-2,5-dihydrofuran-2-acetate (R06989, EC 5.5.1.1). Catalysed by muconate cycloisomerase: LPB04_16090, LPB04_18875.
Step 3: (S)-5-Oxo-2,5-dihydrofuran-2-acetate <=> 2-Oxo-2,3-dihydrofuran-5-acetate (R06990, EC 5.3.3.4). Catalysed by muconolactone D-isomerase: catC (LPB04_16085), catC (LPB04_18870).
Step 4: 2-Oxo-2,3-dihydrofuran-5-acetate <=> 3-Oxoadipate. 2-Oxo-2,3-dihydrofuran-5-acetate + H2O <=> 3-Oxoadipate (R02991, EC 3.1.1.24). Catalysed by 3-oxoadipate enol-lactonase: pcaD (LPB04_14700), pcaD (LPB04_16075), pcaD (LPB04_18840).

Benzene degradation, benzene => catechol (module M00548, complete in this genome)
Step 1: Benzene <=> Phenol. Benzene + Oxygen + NADH + H+ <=> Phenol + NAD+ + H2O (R10042, EC 1.14.13.244). Catalysed by phenol/toluene 2-monooxygenase (NADH) P3/A3: LPB04_16105; phenol/toluene 2-monooxygenase (NADH) P1/A1: LPB04_16115; phenol/toluene 2-monooxygenase (NADH) P2/A2: LPB04_16110; phenol/toluene 2-monooxygenase (NADH) P4/A4: LPB04_16100; phenol/toluene 2-monooxygenase (NADH) P5/A5: LPB04_16095; phenol/toluene 2-monooxygenase (NADH) P0/A0: LPB04_16120.
Step 2: Phenol <=> Catechol. Phenol + Oxygen + NADH + H+ <=> Catechol + NAD+ + H2O (R10043, EC 1.14.13.244). Catalysed by phenol/toluene 2-monooxygenase (NADH) P3/A3: LPB04_16105; phenol/toluene 2-monooxygenase (NADH) P1/A1: LPB04_16115; phenol/toluene 2-monooxygenase (NADH) P2/A2: LPB04_16110; phenol/toluene 2-monooxygenase (NADH) P4/A4: LPB04_16100; phenol/toluene 2-monooxygenase (NADH) P5/A5: LPB04_16095; phenol/toluene 2-monooxygenase (NADH) P0/A0: LPB04_16120.

Reductive pentose phosphate cycle (Calvin cycle) (module M00165, partly present)
Step 1: CO2 + D-Ribulose 1,5-bisphosphate <=> 3-Phospho-D-glycerate. Reaction R00024. No gene is listed for this step.
Step 2: 3-Phospho-D-glycerate <=> 3-Phospho-D-glyceroyl phosphate. ATP + 3-Phospho-D-glycerate <=> ADP + 3-Phospho-D-glyceroyl phosphate (R01512, EC 2.7.2.3). Catalysed by phosphoglycerate kinase: LPB04_08160.
Step 3: 3-Phospho-D-glyceroyl phosphate <=> D-Glyceraldehyde 3-phosphate. D-Glyceraldehyde 3-phosphate + Orthophosphate + NAD+ <=> 3-Phospho-D-glyceroyl phosphate + NADH + H+ (R01061, EC 1.2.1.12). Catalysed by glyceraldehyde 3-phosphate dehydrogenase (phosphorylating): gap (LPB04_00395).
Step 4: D-Glyceraldehyde 3-phosphate <=> Glycerone phosphate (R01015, EC 5.3.1.1). Catalysed by triosephosphate isomerase (TIM): LPB04_13260.
Step 5: D-Glyceraldehyde 3-phosphate + Glycerone phosphate <=> D-Fructose 1,6-bisphosphate. D-Fructose 1,6-bisphosphate <=> Glycerone phosphate + D-Glyceraldehyde 3-phosphate (R01068, EC 4.1.2.13). Catalysed by fructose-bisphosphate aldolase, class II: LPB04_08170.
Step 6: D-Fructose 1,6-bisphosphate <=> D-Fructose 6-phosphate. D-Fructose 1,6-bisphosphate + H2O <=> D-Fructose 6-phosphate + Orthophosphate (R00762, EC 3.1.3.11). Catalysed by fructose-1,6-bisphosphatase I: LPB04_09865.
Step 7: D-Fructose 6-phosphate + D-Glyceraldehyde 3-phosphate <=> D-Erythrose 4-phosphate + D-Xylulose 5-phosphate. Reaction R01067 (tkt, LPB04_15890, LPB04_15895), as in step 1 of module M00007.
Step 8: D-Erythrose 4-phosphate + Glycerone phosphate <=> Sedoheptulose 1,7-bisphosphate. Sedoheptulose 1,7-bisphosphate <=> Glycerone phosphate + D-Erythrose 4-phosphate (R01829, EC 4.1.2.13). Catalysed by fructose-bisphosphate aldolase, class II: LPB04_08170.
Step 9: From the product of step 7: D-Erythrose 4-phosphate + D-Fructose 6-phosphate <=> Sedoheptulose 7-phosphate + D-Glyceraldehyde 3-phosphate. Reaction R08575 (tal), as in step 2 of module M00007.
Step 10: From the product of step 8: Sedoheptulose 1,7-bisphosphate <=> Sedoheptulose 7-phosphate. Reaction R01845. No gene is listed for this step.
Step 11: Sedoheptulose 7-phosphate + D-Glyceraldehyde 3-phosphate <=> D-Ribose 5-phosphate + D-Xylulose 5-phosphate. Reaction R01641 (tkt, LPB04_15890, LPB04_15895), as in step 3 of module M00007.
Step 12: D-Ribose 5-phosphate <=> D-Ribulose 5-phosphate. Reaction R01056 (rpiA), as in step 5 of module M00007.
Step 13: From the product of step 11: D-Xylulose 5-phosphate <=> D-Ribulose 5-phosphate. Reaction R01529 (rpe), as in step 4 of module M00007.
Step 14: D-Ribulose 5-phosphate <=> D-Ribulose 1,5-bisphosphate. Reaction R01523. No gene is listed for this step.

Pentose phosphate pathway (Pentose phosphate cycle) (module M00004, partly present)
Step 1: beta-D-Glucose 6-phosphate <=> D-Glucono-1,5-lactone 6-phosphate. beta-D-Glucose 6-phosphate + NADP+ <=> D-Glucono-1,5-lactone 6-phosphate + NADPH + H+ (R02736, EC 1.1.1.363, 1.1.1.49). Catalysed by glucose-6-phosphate 1-dehydrogenase: zwf (LPB04_11410), zwf (LPB04_16575). Alternatively: beta-D-Glucose 6-phosphate + NAD+ <=> D-Glucono-1,5-lactone 6-phosphate + NADH + H+ (R10907, EC 1.1.1.363). Catalysed by glucose-6-phosphate 1-dehydrogenase: zwf.
Step 2: D-Glucono-1,5-lactone 6-phosphate <=> 6-Phospho-D-gluconate. Reaction R02035. No gene is listed for this step.
Step 3: 6-Phospho-D-gluconate <=> D-Ribulose 5-phosphate. Reaction R01528 or R10221. No gene is listed for this step.
Step 4: D-Ribulose 5-phosphate <=> D-Xylulose 5-phosphate. Reaction R01529 (rpe), as in step 4 of module M00007.
Step 5: From the product of step 3: D-Ribulose 5-phosphate <=> D-Ribose 5-phosphate. Reaction R01056 (rpiA), as in step 5 of module M00007.
Step 6: D-Ribose 5-phosphate + D-Xylulose 5-phosphate <=> Sedoheptulose 7-phosphate + D-Glyceraldehyde 3-phosphate. Reaction R01641 (tkt, LPB04_15890, LPB04_15895), as in step 3 of module M00007.
Step 7: Sedoheptulose 7-phosphate + D-Glyceraldehyde 3-phosphate <=> D-Erythrose 4-phosphate + D-Fructose 6-phosphate. Reaction R08575 (tal), as in step 2 of module M00007.
Step 8: D-Erythrose 4-phosphate + D-Xylulose 5-phosphate <=> D-Fructose 6-phosphate + D-Glyceraldehyde 3-phosphate. Reaction R01067 (tkt, LPB04_15890, LPB04_15895), as in step 1 of module M00007.
Step 9: D-Fructose 6-phosphate <=> alpha-D-Glucose 6-phosphate. alpha-D-Glucose 6-phosphate <=> D-Fructose 6-phosphate (R13199, EC 5.3.1.9). Catalysed by glucose-6-phosphate isomerase: pgi (LPB04_11420).
Step 10: alpha-D-Glucose 6-phosphate <=> beta-D-Glucose 6-phosphate (R02739, EC 5.1.3.15, 5.3.1.9). Catalysed by glucose-6-phosphate 1-epimerase: LPB04_09320; glucose-6-phosphate isomerase: pgi.

Reductive citrate cycle (Arnon-Buchanan cycle) (module M00173, partly present)
Step 1: Acetyl-CoA <=> Pyruvate. Reaction R01196 or R10866. No gene is listed for this step.
Step 2: Pyruvate <=> Phosphoenolpyruvate. ATP + Pyruvate + H2O <=> AMP + Phosphoenolpyruvate + Orthophosphate (R00199, EC 2.7.9.2). Catalysed by pyruvate, water dikinase: ppsA (LPB04_15930).
Step 3: Phosphoenolpyruvate <=> Oxaloacetate. Orthophosphate + Oxaloacetate <=> H2O + Phosphoenolpyruvate + CO2 (R00345, EC 4.1.1.31). Catalysed by phosphoenolpyruvate carboxylase: ppc (LPB04_21020).
Step 4: Oxaloacetate <=> (S)-Malate. Reaction R00342 (LPB04_12525), as in step 8 of module M00982.
Step 5: (S)-Malate <=> Fumarate. Reaction R01082 (LPB04_23215, fumC), as in step 7 of module M00982.
Step 6: Fumarate <=> Succinate. Reaction R02164 (LPB04_12545, LPB04_12550, sdhC, sdhD), as in step 6 of module M00982.
Step 7: Succinate <=> Succinyl-CoA. ATP + Succinate + CoA <=> ADP + Orthophosphate + Succinyl-CoA (R00405, EC 6.2.1.5). Catalysed by succinyl-CoA synthetase alpha subunit: sucD (LPB04_08090); succinyl-CoA synthetase beta subunit: sucC (LPB04_08085).
Step 8: Succinyl-CoA <=> 2-Oxoglutarate. Reaction R01197. No gene is listed for this step.
Step 9: 2-Oxoglutarate <=> Isocitrate. Isocitrate + NADP+ <=> 2-Oxoglutarate + CO2 + NADPH + H+ (R00267, EC 1.1.1.42). Catalysed by isocitrate dehydrogenase: icd (LPB04_22090), LPB04_22100.
Step 10: Isocitrate <=> cis-Aconitate. Isocitrate <=> cis-Aconitate + H2O (R01900, EC 4.2.1.3). Catalysed by aconitate hydratase: acnA; aconitate hydratase 2 / 2-methylisocitrate dehydratase: acnB.
Step 11: cis-Aconitate <=> Citrate. Citrate <=> cis-Aconitate + H2O (R01325, EC 4.2.1.3). Catalysed by aconitate hydratase: acnA; aconitate hydratase 2 / 2-methylisocitrate dehydratase: acnB.
Step 12: Citrate <=> (3S)-Citryl-CoA. Reaction R01322. No gene is listed for this step.
Step 13: (3S)-Citryl-CoA <=> Oxaloacetate + Acetyl-CoA. Reaction R00354. No gene is listed for this step.

Phenylacetate degradation, phenylaxetate => acetyl-CoA/succinyl-CoA (module M00878, partly present)
Step 1: Phenylacetic acid <=> Phenylacetyl-CoA. ATP + Phenylacetic acid + CoA <=> AMP + Diphosphate + Phenylacetyl-CoA (R02539, EC 6.2.1.30). Catalysed by phenylacetate-CoA ligase: paaF (LPB04_08685).
Step 2: Phenylacetyl-CoA <=> 2-(1,2-Epoxy-1,2-dihydrophenyl)acetyl-CoA. Phenylacetyl-CoA + Oxygen + NADPH + H+ <=> 2-(1,2-Epoxy-1,2-dihydrophenyl)acetyl-CoA + H2O + NADP+ (R09838, EC 1.14.13.149). Catalysed by ring-1,2-phenylacetyl-CoA epoxidase subunit PaaA: paaA (LPB04_08645); ring-1,2-phenylacetyl-CoA epoxidase subunit PaaB: paaB (LPB04_08650); ring-1,2-phenylacetyl-CoA epoxidase subunit PaaC: paaC (LPB04_08655); ring-1,2-phenylacetyl-CoA epoxidase subunit PaaD: paaJ (LPB04_08660); ring-1,2-phenylacetyl-CoA epoxidase subunit PaaE: paaK (LPB04_08665).
Step 3: 2-(1,2-Epoxy-1,2-dihydrophenyl)acetyl-CoA <=> 2-Oxepin-2(3H)-ylideneacetyl-CoA (R09837, EC 5.3.3.18). Catalysed by 2-(1,2-epoxy-1,2-dihydrophenyl)acetyl-CoA isomerase: LPB04_08670.
Step 4: 2-Oxepin-2(3H)-ylideneacetyl-CoA <=> 3-Oxo-5,6-dehydrosuberyl-CoA semialdehyde. 2-Oxepin-2(3H)-ylideneacetyl-CoA + H2O <=> 3-Oxo-5,6-dehydrosuberyl-CoA semialdehyde (R09836, EC 3.3.2.12). Catalysed by oxepin-CoA hydrolase / 3-oxo-5,6-dehydrosuberyl-CoA semialdehyde dehydrogenase: paaZ (LPB04_08700).
Step 5: 3-Oxo-5,6-dehydrosuberyl-CoA semialdehyde <=> 3-Oxo-5,6-dehydrosuberyl-CoA. 3-Oxo-5,6-dehydrosuberyl-CoA semialdehyde + NADP+ + H2O <=> 3-Oxo-5,6-dehydrosuberyl-CoA + NADPH + H+ (R09820, EC 1.2.1.91). Catalysed by oxepin-CoA hydrolase / 3-oxo-5,6-dehydrosuberyl-CoA semialdehyde dehydrogenase: paaZ.
Step 6: 3-Oxo-5,6-dehydrosuberyl-CoA <=> 5-Carboxy-2-pentenoyl-CoA. 3-Oxo-5,6-dehydrosuberyl-CoA + CoA <=> 5-Carboxy-2-pentenoyl-CoA + Acetyl-CoA (R09839, EC 2.3.1.223). Catalysed by 2-(1,2-epoxy-1,2-dihydrophenyl)acetyl-CoA isomerase: LPB04_08670.
Step 7: 5-Carboxy-2-pentenoyl-CoA <=> (3S)-3-Hydroxyadipyl-CoA. Reaction R06942. No gene is listed for this step.
Step 8: (3S)-3-Hydroxyadipyl-CoA <=> 3-Oxoadipyl-CoA. (3S)-3-Hydroxyadipyl-CoA + NAD+ <=> 3-Oxoadipyl-CoA + NADH + H+ (R06941, EC 1.1.1.157). Catalysed by 3-hydroxybutyryl-CoA dehydrogenase: paaC (LPB04_08675).
Step 9: 3-Oxoadipyl-CoA <=> Succinyl-CoA. Succinyl-CoA + Acetyl-CoA <=> CoA + 3-Oxoadipyl-CoA (R00829, EC 2.3.1.16, 2.3.1.174). Catalysed by acetyl-CoA acyltransferase: LPB04_16685, LPB04_18000, LPB04_03320; 3-oxoadipyl-CoA thiolase: pcaF (LPB04_08690), pcaF (LPB04_14650).

Formaldehyde assimilation, serine pathway (module M00346, partly present)
Step 1: Glycine <=> L-Serine. 5,10-Methylenetetrahydrofolate + Glycine + H2O <=> Tetrahydrofolate + L-Serine (R00945, EC 2.1.2.1). Catalysed by glycine hydroxymethyltransferase: LPB04_21655.
Step 2: L-Serine <=> Hydroxypyruvate. L-Serine + Glyoxylate <=> Hydroxypyruvate + Glycine (R00588, EC 2.6.1.45). Catalysed by alanine-glyoxylate transaminase / serine-glyoxylate transaminase / serine-pyruvate transaminase: LPB04_16965.
Step 3: Hydroxypyruvate <=> D-Glycerate. D-Glycerate + NAD+ <=> Hydroxypyruvate + NADH + H+ (R01388, EC 1.1.1.29, 1.1.1.81). Catalysed by glycerate dehydrogenase: LPB04_18810, LPB04_20135; glyoxylate/hydroxypyruvate reductase: LPB04_05610, LPB04_23625.
Step 4: D-Glycerate <=> 2-Phospho-D-glycerate. D-Glycerate + ATP <=> 2-Phospho-D-glycerate + ADP (R08572, EC 2.7.1.165). Catalysed by glycerate 2-kinase: LPB04_18790; glycerate 2-kinase: LPB04_14570.
Step 5: 2-Phospho-D-glycerate <=> Phosphoenolpyruvate. 2-Phospho-D-glycerate <=> Phosphoenolpyruvate + H2O (R00658, EC 4.2.1.11). Catalysed by enolase 1/2/3: eno (LPB04_11885).
Step 6: Phosphoenolpyruvate <=> Oxaloacetate. Reaction R00345 (ppc), as in step 3 of module M00173.
Step 7: Oxaloacetate <=> (S)-Malate. Reaction R00342 (LPB04_12525), as in step 8 of module M00982.
Step 8: (S)-Malate <=> L-Malyl-CoA. Reaction R01256. No gene is listed for this step.
Step 9: L-Malyl-CoA <=> Glyoxylate. Reaction R00473. No gene is listed for this step.
Step 10: Glyoxylate <=> Glycine. Reaction R00588 (LPB04_16965), as in step 2 of module M00346.

Entner-Doudoroff pathway, glucose-6P => glyceraldehyde-3P + pyruvate (module M00008, partly present)
Step 1: beta-D-Glucose 6-phosphate <=> D-Glucono-1,5-lactone 6-phosphate. Reaction R02736 (zwf), as in step 1 of module M00004.
Step 2: D-Glucono-1,5-lactone 6-phosphate <=> 6-Phospho-D-gluconate. Reaction R02035. No gene is listed for this step.
Step 3: 6-Phospho-D-gluconate <=> 2-Dehydro-3-deoxy-6-phospho-D-gluconate. 6-Phospho-D-gluconate <=> 2-Dehydro-3-deoxy-6-phospho-D-gluconate + H2O (R02036, EC 4.2.1.12). Catalysed by phosphogluconate dehydratase: LPB04_11425.
Step 4: 2-Dehydro-3-deoxy-6-phospho-D-gluconate <=> D-Glyceraldehyde 3-phosphate + Pyruvate (R05605, EC 4.1.2.14). Catalysed by 2-dehydro-3-deoxyphosphogluconate aldolase / (4S)-4-hydroxy-2-oxoglutarate aldolase: eda (LPB04_11430).

Assimilatory sulfate reduction, sulfate => H2S (module M00176, partly present)
Step 1: Sulfate <=> Adenylyl sulfate. ATP + Sulfate <=> Diphosphate + Adenylyl sulfate (R00529, EC 2.7.7.4). Catalysed by sulfate adenylyltransferase subunit 1: LPB04_21960; sulfate adenylyltransferase subunit 2: cysD (LPB04_21955).
Step 2: Adenylyl sulfate <=> 3'-Phosphoadenylyl sulfate. Reaction R00509. No gene is listed for this step.
Step 3: 3'-Phosphoadenylyl sulfate <=> Sulfite. Thioredoxin + 3'-Phosphoadenylyl sulfate <=> Thioredoxin disulfide + Sulfite + Adenosine 3',5'-bisphosphate (R02021, EC 1.8.4.8). Catalysed by phosphoadenosine phosphosulfate reductase: LPB04_21950.
Step 4: Sulfite <=> Hydrogen sulfide. Hydrogen sulfide + 3 NADP+ + 3 H2O <=> Sulfite + 3 NADPH + 3 H+ (R00858, EC 1.8.1.2). Catalysed by sulfite reductase (NADPH) flavoprotein alpha-component: LPB04_12610; sulfite reductase (NADPH) hemoprotein beta-component: LPB04_21940.

Assimilatory nitrate reduction, nitrate => ammonia (module M00531, partly present)
Step 1: Nitrate <=> Nitrite. Nitrite + Acceptor + H2O <=> Nitrate + Reduced acceptor (R00798, EC 1.7.99.-). Catalysed by assimilatory nitrate reductase catalytic subunit: LPB04_00630.
Step 2: Nitrite <=> Ammonia. Ammonia + 3 NAD+ + 2 H2O <=> Nitrite + 3 NADH + 3 H+ (R00787, EC 1.7.1.15, 1.7.1.4). Catalysed by nitrite reductase (NADH) large subunit: nirB (LPB04_00645); nitrite reductase (NADH) small subunit: nirD (LPB04_00640); nitrite reductase [NAD(P)H] large subunit: LPB04_00635. Alternatively: Ammonia + 3 NADP+ + 2 H2O <=> Nitrite + 3 NADPH + 3 H+ (R00789, EC 1.7.1.4). Catalysed by nitrite reductase [NAD(P)H] large subunit: LPB04_00635.

Dimethylsulfoniopropionate (DMSP) degradation, demethylation pathway, DMSP => methanethiol (module M00990, partly present)
Step 1: S,S-Dimethyl-beta-propiothetin <=> 3-(Methylthio)propanoate. Reaction R10333. No gene is listed for this step.
Step 2: 3-(Methylthio)propanoate <=> 3-(Methylthio)propanoyl-CoA. ATP + 3-(Methylthio)propanoate + CoA <=> AMP + Diphosphate + 3-(Methylthio)propanoyl-CoA (R10820, EC 6.2.1.44). Catalysed by 3-(methylthio)propionyl---CoA ligase: LPB04_18040.
Step 3: 3-(Methylthio)propanoyl-CoA <=> 3-(Methylthio)acryloyl-CoA. 3-(Methylthio)propanoyl-CoA + Acceptor <=> 3-(Methylthio)acryloyl-CoA + Reduced acceptor (R11130, EC 1.3.99.41). Catalysed by 3-(methylsulfanyl)propanoyl-CoA dehydrogenase: LPB04_03330, LPB04_22800.
Step 4: 3-(Methylthio)acryloyl-CoA <=> Methanethiol + Acetaldehyde. Reaction R10936. No gene is listed for this step.

Further reactions
- Acetyl-CoA <=> Malonyl-CoA. ATP + Acetyl-CoA + HCO3- <=> ADP + Orthophosphate + Malonyl-CoA (R00742, EC 6.4.1.2). Catalysed by acetyl-CoA carboxylase, biotin carboxylase subunit: accC (LPB04_08980); acetyl-CoA carboxylase carboxyl transferase subunit alpha: LPB04_20305; acetyl-CoA carboxylase carboxyl transferase subunit beta: LPB04_12255; acetyl-CoA carboxylase biotin carboxyl carrier protein: LPB04_08985.
- Propenoyl-CoA <=> Propanoyl-CoA. Propanoyl-CoA + NADP+ <=> Propenoyl-CoA + NADPH + H+ (R00919, EC 1.3.1.-). Catalysed by acrylyl-CoA reductase (NADPH): LPB04_02930.
- 3-Methylfumaryl-CoA <=> (3S)-Citramalyl-CoA. 3-Methylfumaryl-CoA + H2O <=> (3S)-Citramalyl-CoA (R09282, EC 4.2.1.153). Catalysed by 3-methylfumaryl-CoA hydratase: LPB04_17565.
- (S)-3-Hydroxybutanoyl-CoA <=> Acetoacetyl-CoA. (S)-3-Hydroxybutanoyl-CoA + NAD+ <=> Acetoacetyl-CoA + NADH + H+ (R01975, EC 1.1.1.35). Catalysed by 3-hydroxyacyl-CoA dehydrogenase: LPB04_03325, LPB04_16680, LPB04_18020.
- Acetoacetyl-CoA <=> Acetyl-CoA. 2 Acetyl-CoA <=> CoA + Acetoacetyl-CoA (R00238, EC 2.3.1.16, 2.3.1.9). Catalysed by acetyl-CoA C-acetyltransferase: LPB04_05445, LPB04_06380, LPB04_16685, LPB04_18000; acetyl-CoA acyltransferase: LPB04_16685, LPB04_18000, LPB04_03320.
- Acetoacetyl-CoA <=> (R)-3-Hydroxybutanoyl-CoA. (R)-3-Hydroxybutanoyl-CoA + NADP+ <=> Acetoacetyl-CoA + NADPH + H+ (R01977, EC 1.1.1.36). Catalysed by acetoacetyl-CoA reductase: phbB (LPB04_06385).
- Oxaloacetate + Acetyl-CoA <=> Citrate. Citrate + CoA <=> Acetyl-CoA + H2O + Oxaloacetate (R00351, EC 2.3.3.1, 2.3.3.5). Catalysed by citrate synthase: gltA (LPB04_12560); 2-methylcitrate synthase: prpC.
- Isocitrate <=> Oxalosuccinate. Isocitrate + NADP+ <=> Oxalosuccinate + NADPH + H+ (R01899, EC 1.1.1.42). Catalysed by isocitrate dehydrogenase: icd, LPB04_22100.
- Oxalosuccinate <=> 2-Oxoglutarate. Oxalosuccinate <=> 2-Oxoglutarate + CO2 (R00268, EC 1.1.1.42). Catalysed by isocitrate dehydrogenase: icd, LPB04_22100.
- 2-Oxoglutarate <=> L-Glutamate. L-Glutamate + NADP+ + H2O <=> 2-Oxoglutarate + Ammonia + NADPH + H+ (R00248, EC 1.4.1.13). Catalysed by glutamate synthase (NADPH) large chain: LPB04_05365; glutamate synthase (NADPH) small chain: LPB04_05360.
- 5-Oxopentanoate <=> Glutarate. 5-Oxopentanoate + NAD+ + H2O <=> Glutarate + NADH + H+ (R02401, EC 1.2.1.20). Catalysed by succinate-semialdehyde dehydrogenase / glutarate-semialdehyde dehydrogenase: gabD (LPB04_07930), LPB04_18515, LPB04_23610.
- Glutarate <=> Glutaryl-CoA. Glutarate + Succinyl-CoA <=> Glutaryl-CoA + Succinate (R13035, EC 2.8.3.-). Catalysed by glutaryl-CoA transferase: LPB04_22875.
- Glutaryl-CoA <=> Crotonoyl-CoA. Glutaryl-CoA + Electron-transferring flavoprotein <=> Crotonoyl-CoA + Reduced electron-transferring flavoprotein + CO2 (R02488, EC 1.3.8.6). Catalysed by glutaryl-CoA dehydrogenase: LPB04_08210, LPB04_16645.
- trans-3-Hydroxycinnamate <=> trans-2,3-Dihydroxycinnamate. trans-3-Hydroxycinnamate + Oxygen + NADH + H+ <=> trans-2,3-Dihydroxycinnamate + H2O + NAD+ (R06787, EC 1.14.13.127). Catalysed by 3-(3-hydroxy-phenyl)propionate hydroxylase: LPB04_14280.
- Acetate <=> Acetyl-CoA. ATP + Acetate + CoA <=> AMP + Diphosphate + Acetyl-CoA (R00235, EC 6.2.1.1). Catalysed by acetyl-CoA synthetase: LPB04_14890, acs (LPB04_23205).
- 5,10-Methylenetetrahydrofolate <=> 5-Methyltetrahydrofolate. 5-Methyltetrahydrofolate + NAD+ <=> 5,10-Methylenetetrahydrofolate + NADH + H+ (R07168, EC 1.5.1.54). Catalysed by methylenetetrahydrofolate reductase (NADH): metF (LPB04_07155).
- (2R)-3-Sulfolactate <=> 3-Sulfopyruvate. (2R)-3-Sulfolactate + NAD+ <=> 3-Sulfopyruvate + NADH + H+ (R07136, EC 1.1.1.37). Catalysed by malate dehydrogenase: LPB04_12525.
- L-Aspartate <=> 4-Phospho-L-aspartate. ATP + L-Aspartate <=> ADP + 4-Phospho-L-aspartate (R00480, EC 2.7.2.4). Catalysed by aspartate kinase: LPB04_20295.
- 4-Phospho-L-aspartate <=> L-Aspartate 4-semialdehyde. L-Aspartate 4-semialdehyde + Orthophosphate + NADP+ <=> 4-Phospho-L-aspartate + NADPH + H+ (R02291, EC 1.2.1.11). Catalysed by aspartate-semialdehyde dehydrogenase: asd (LPB04_12225).
- 3-Oxopropanoate <=> Acetyl-CoA. 3-Oxopropanoate + CoA + NAD+ <=> Acetyl-CoA + CO2 + NADH + H+ (R00705, EC 1.2.1.18, 1.2.1.27). Catalysed by malonate-semialdehyde dehydrogenase (acetylating) / methylmalonate-semialdehyde dehydrogenase: LPB04_00750.
- 3-Oxopropanoate <=> Acetyl-CoA. 3-Oxopropanoate + CoA + NADP+ <=> Acetyl-CoA + CO2 + NADPH + H+ (R00706, EC 1.2.1.18). Catalysed by malonate-semialdehyde dehydrogenase (acetylating) / methylmalonate-semialdehyde dehydrogenase: LPB04_00750.
- D-Fructose 6-phosphate <=> D-Fructose 1,6-bisphosphate. ATP + D-Fructose 6-phosphate <=> ADP + D-Fructose 1,6-bisphosphate (R00756, EC 2.7.1.11). Catalysed by ATP-dependent phosphofructokinase / diphosphate-dependent phosphofructokinase: LPB04_08035, LPB04_18375.
- (S)-Malate <=> Pyruvate + CO2. (S)-Malate + NADP+ <=> Pyruvate + CO2 + NADPH + H+ (R00216, EC 1.1.1.40). Catalysed by malate dehydrogenase (oxaloacetate-decarboxylating)(NADP+): LPB04_08305, LPB04_18540.
- Methanol <=> Formaldehyde. Methanol + 2 Ferricytochrome cL <=> Formaldehyde + 2 Ferrocytochrome cL + 2 H+ (R01146, EC 1.1.2.10). Catalysed by lanthanide-dependent methanol dehydrogenase: LPB04_01640, LPB04_04570.
- Thiosulfate <=> Sulfate. Thiosulfate + 5 H2O + 8 Ferricytochrome c <=> 2 Sulfate + 8 Ferrocytochrome c + 10 H+ (R10151). Catalysed by sulfur-oxidizing protein SoxY: LPB04_01215.
- Hydrogen sulfide <=> Sulfur. Hydrogen sulfide + 2 Ferricytochrome c <=> Sulfur + 2 Ferrocytochrome c + 2 H+ (R09499, EC 1.8.2.3). Catalysed by sulfide dehydrogenase [flavocytochrome c] flavoprotein chain: LPB04_01205.
- Acetaldehyde <=> Acetate. Acetaldehyde + NAD+ + H2O <=> Acetate + NADH + H+ (R00710, EC 1.2.1.3). Catalysed by aldehyde dehydrogenase (NAD+): LPB04_00815, LPB04_23690.
- Acetaldehyde <=> Acetate. Acetaldehyde + NADP+ + H2O <=> Acetate + NADPH + H+ (R00711, EC 1.2.1.-). Catalysed by aldehyde dehydrogenase: LPB04_04505.
- Glycolate <=> Glyoxylate. Glycolate + NADP+ <=> Glyoxylate + NADPH + H+ (R00465, EC 1.1.1.79). Catalysed by glyoxylate/hydroxypyruvate reductase: LPB04_05610, LPB04_23625.
- Glycolate <=> Glyoxylate. Glycolate + Oxygen <=> Glyoxylate + Hydrogen peroxide (R00475, EC 1.1.3.15). Catalysed by glycolate dehydrogenase FAD-linked subunit: LPB04_01535, LPB04_23175; glycolate dehydrogenase FAD-binding subunit: glcE (LPB04_01530), glcE (LPB04_23180); glycolate dehydrogenase iron-sulfur subunit: glcF (LPB04_01525), glcF (LPB04_23185).
- Glycolate <=> Glyoxylate. Glycolate + Acceptor <=> Glyoxylate + Reduced acceptor (R00476, EC 1.1.99.14). Catalysed by glycolate dehydrogenase FAD-linked subunit: LPB04_01535, LPB04_23175; glycolate dehydrogenase FAD-binding subunit: glcE; glycolate dehydrogenase iron-sulfur subunit: glcF.
- Glycolate <=> Glyoxylate. Glycolate + NAD+ <=> Glyoxylate + NADH + H+ (R00717, EC 1.1.1.29). Catalysed by glycerate dehydrogenase: LPB04_18810, LPB04_20135.
- Succinate <=> Succinyl-CoA. Succinyl-CoA + Acetate <=> Acetyl-CoA + Succinate (R10343, EC 2.8.3.18). Catalysed by succinyl-CoA:acetate CoA-transferase: LPB04_03045.
- Fumarate + Acetoacetate <=> 4-Fumarylacetoacetate. Acetoacetate + Fumarate <=> 4-Fumarylacetoacetate + H2O (R01364, EC 3.7.1.2). Catalysed by fumarylacetoacetase: fahA (LPB04_14250); fumarylacetoacetate (FAA) hydrolase: LPB04_10875, LPB04_12965.
- (S)-Malate <=> Glyoxylate. (S)-Malate + CoA <=> Acetyl-CoA + H2O + Glyoxylate (R00472, EC 2.3.3.9). Catalysed by malate synthase: LPB04_18950.
- Pyruvate <=> Phosphoenolpyruvate. ATP + Pyruvate <=> ADP + Phosphoenolpyruvate (R00200, EC 2.7.1.40). Catalysed by pyruvate kinase: pyk (LPB04_08165), pyk (LPB04_14575).
- Pyruvate <=> Acetyl-CoA. Pyruvate + CoA + NAD+ <=> Acetyl-CoA + CO2 + NADH + H+ (R00209, EC 1.2.1.104). Catalysed by pyruvate dehydrogenase E1 component: aceE (LPB04_10315); dihydrolipoyl dehydrogenase: LPB04_05110, lpdA (LPB04_10325), lpdA (LPB04_12650), lpdA (LPB04_17295); pyruvate dehydrogenase E2 component (dihydrolipoyllysine-residue acetyltransferase): aceF (LPB04_10320).
- Succinate semialdehyde <=> Succinate. Succinate semialdehyde + NAD+ + H2O <=> Succinate + NADH + H+ (R00713, EC 1.2.1.16). Catalysed by succinate-semialdehyde dehydrogenase / glutarate-semialdehyde dehydrogenase: gabD, LPB04_18515, LPB04_23610.
- Succinate semialdehyde <=> Succinate. Succinate semialdehyde + NADP+ + H2O <=> Succinate + NADPH + H+ (R00714, EC 1.2.1.16, 1.2.1.79). Catalysed by succinate-semialdehyde dehydrogenase / glutarate-semialdehyde dehydrogenase: gabD, LPB04_18515, LPB04_23610.
- (S)-3-Hydroxybutanoyl-CoA <=> Acetoacetyl-CoA. (S)-3-Hydroxybutanoyl-CoA + NADP+ <=> Acetoacetyl-CoA + NADPH + H+ (R01976, EC 1.1.1.157). Catalysed by 3-hydroxybutyryl-CoA dehydrogenase: paaC.
- 4-Methylcatechol <=> 3-Methyl-cis,cis-hexadienedioate. 4-Methylcatechol + Oxygen <=> 3-Methyl-cis,cis-hexadienedioate (R05299, EC 1.13.11.1). Catalysed by catechol 1,2-dioxygenase: catA.
- 3-Methyl-cis,cis-hexadienedioate <=> 3-Methylmuconolactone (R09229, EC 5.5.1.1). Catalysed by muconate cycloisomerase: LPB04_16090, LPB04_18875.
- Oxaloacetate <=> Phosphoenolpyruvate. GTP + Oxaloacetate <=> GDP + Phosphoenolpyruvate + CO2 (R00431, EC 4.1.1.32). Catalysed by phosphoenolpyruvate carboxykinase (GTP): LPB04_04990.
- Oxaloacetate <=> Phosphoenolpyruvate. ITP + Oxaloacetate <=> IDP + Phosphoenolpyruvate + CO2 (R00726, EC 4.1.1.32). Catalysed by phosphoenolpyruvate carboxykinase (GTP): LPB04_04990.
- L-Glutamate <=> L-Glutamine. 2 L-Glutamate + NADP+ <=> L-Glutamine + 2-Oxoglutarate + NADPH + H+ (R00114, EC 1.4.1.13). Catalysed by glutamate synthase (NADPH) large chain: LPB04_05365; glutamate synthase (NADPH) small chain: LPB04_05360.
- L-Glutamate <=> 2-Oxoglutarate. L-Glutamate + NAD+ + H2O <=> 2-Oxoglutarate + Ammonia + NADH + H+ (R00243, EC 1.4.1.2). Catalysed by glutamate dehydrogenase: LPB04_04245.
- 2-Oxoglutarate <=> Succinyl-CoA. 2-Oxoglutarate + CoA + NAD+ <=> Succinyl-CoA + CO2 + NADH + H+ (R08549, EC 1.2.1.105). Catalysed by 2-oxoglutarate dehydrogenase E1 component: LPB04_12635; dihydrolipoyl dehydrogenase: LPB04_05110, lpdA; 2-oxoglutarate dehydrogenase E2 component (dihydrolipoamide succinyltransferase): odhB (LPB04_12640).
- L-Glutamate <=> L-Glutamyl-tRNA(Glu). tRNA(Glu) + L-Glutamate + ATP <=> L-Glutamyl-tRNA(Glu) + Diphosphate + AMP (R05578, EC 6.1.1.17). Catalysed by glutamyl-tRNA synthetase: LPB04_13865.
- L-Glutamyl-tRNA(Glu) <=> (S)-4-Amino-5-oxopentanoate. L-Glutamyl-tRNA(Glu) + NADPH + H+ <=> (S)-4-Amino-5-oxopentanoate + tRNA(Glu) + NADP+ (R04109, EC 1.2.1.70). Catalysed by glutamyl-tRNA reductase: LPB04_06355.
- (S)-4-Amino-5-oxopentanoate <=> 5-Aminolevulinate. 5-Aminolevulinate <=> (S)-4-Amino-5-oxopentanoate (R02272, EC 5.4.3.8). Catalysed by glutamate-1-semialdehyde 2,1-aminomutase: hemL (LPB04_09055).
- 5-Aminolevulinate <=> Porphobilinogen. 2 5-Aminolevulinate <=> Porphobilinogen + 2 H2O (R00036, EC 4.2.1.24). Catalysed by porphobilinogen synthase: hemB (LPB04_03755).
- Porphobilinogen <=> Hydroxymethylbilane. 4 Porphobilinogen + H2O <=> Hydroxymethylbilane + 4 Ammonia (R00084, EC 2.5.1.61). Catalysed by hydroxymethylbilane synthase: hemC (LPB04_21015).
